Terpenoid backbone biosynthesis in Halothermothrix orenii H 168
Subsystem of KBase model GCF_000020485.1, a genome-scale metabolic model of Halothermothrix orenii H 168. It holds 13 reactions and 11 genes.
The model file names no subsystems; reactions are grouped by the subsystem or pathway that their identifiers have in BiGG, VMH, KEGG or MetaCyc, so a group may be only a fragment of its pathway.

1. dimethyallyl diphosphate:NADP+ oxidoreductase, EC 1.17.1.2
   NADPH + H+ + 1-Hydroxy-2-methyl-2-butenyl 4-diphosphate => H2O + NADP + DMAPP  (cytosol)
   Genes: HORE_RS05485
   KEGG R07219

2. Isopentenyl-diphosphate delta3-delta2-isomerase, EC 5.3.3.2
   Isopentenyldiphosphate <=> DMAPP  (cytosol)
   Genes: HORE_RS05950
   KEGG R01123

3. Dimethylallyl-diphosphate:isopentenyl-diphosphate, EC 2.5.1.1
   Isopentenyldiphosphate + DMAPP => PPi + H+ + Geranyldiphosphate  (cytosol)
   Genes: HORE_RS03465
   KEGG R01658

4. Geranyl-diphosphate:isopentenyl-diphosphate geranyltrans-transferase, EC 2.5.1.10
   Isopentenyldiphosphate + Geranyldiphosphate => PPi + H+ + Farnesyldiphosphate  (cytosol)
   Genes: HORE_RS03465
   KEGG R02003

5. trans,trans-Farnesyl-diphosphate:isopentenyl-diphosphate farnesyltranstransferase, EC 2.5.1.29
   Isopentenyldiphosphate + Farnesyldiphosphate => PPi + H+ + Geranylgeranyl diphosphate  (cytosol)
   Genes: HORE_RS07715 or HORE_RS07435
   KEGG R02061

6. Undecaprenyl diphosphate synthase, EC 2.5.1.31
   8 Isopentenyldiphosphate + Farnesyldiphosphate <=> 8 PPi + 8 H+ + Bactoprenyl diphosphate  (cytosol)
   Genes: HORE_RS04060 and HORE_RS07540

7. 1-Deoxy-D-xylulose-5-phosphate isomeroreductase, EC 1.1.1.267
   NADP + 2-C-methyl-D-erythritol4-phosphate <=> NADPH + H+ + 1-deoxy-D-xylulose5-phosphate  (cytosol)
   Genes: HORE_RS04075
   KEGG R05688

8. 1-hydroxy-2-methyl-2-(E)-butenyl 4-diphosphate reductase (dmpp), EC 1.17.1.2
   NADH + H+ + 1-Hydroxy-2-methyl-2-butenyl 4-diphosphate => H2O + NAD + DMAPP  (cytosol)
   Genes: HORE_RS05485
   KEGG R08210

9. isopentenyl-diphosphate:NAD+ oxidoreductase, EC 1.17.1.2
   NADH + H+ + 1-Hydroxy-2-methyl-2-butenyl 4-diphosphate => H2O + NAD + Isopentenyldiphosphate  (cytosol)
   Genes: HORE_RS05485
   KEGG R08209

10. CTP: 2-C-Methyl-D-erythritol 4-phosphate cytidylyltransferase, EC 2.7.7.60
   CTP + 2-C-methyl-D-erythritol4-phosphate <=> PPi + 4--cytidine5-diphospho-2-C-methyl-D-erythritol  (cytosol)
   Genes: HORE_RS00565
   KEGG R05633

11. ATP:4-(Cytidine 5'-diphospho)-2-C-methyl-D-erythritol 2-phosphotransferase, EC 2.7.1.148
   ATP + 4--cytidine5-diphospho-2-C-methyl-D-erythritol <=> ADP + H+ + 2-phospho-4--cytidine5-diphospho-2-C-methyl-D-erythritol  (cytosol)
   Genes: HORE_RS11065
   KEGG R05634

12. 2-Phospho-4-(cytidine 5'-diphospho)-2-C-methyl-D-erythritol CMP-lyase (cyclizing), EC 4.6.1.12
   2-phospho-4--cytidine5-diphospho-2-C-methyl-D-erythritol <=> CMP + 2-C-methyl-D-erythritol2-4-cyclodiphosphate  (cytosol)
   Genes: HORE_RS00570
   KEGG R05637

13. isopentenyl-diphosphate:NAD(P)+ oxidoreductase, EC 1.17.1.2
   NADPH + H+ + 1-Hydroxy-2-methyl-2-butenyl 4-diphosphate => H2O + NADP + Isopentenyldiphosphate  (cytosol)
   Genes: HORE_RS05485
   KEGG R05884